A KEGG organism pathway
Organism: Guptibacillus hwajinpoensis (Prokaryotes > Bacteria > Bacilli > Guptibacillus)
Derived from the reference map by orthology, which does not show that the pathway is active here.

Reaction sequence 1
1) Sulfate => Adenylyl sulfate. ATP + Sulfate <=> Diphosphate + Adenylyl sulfate (R00529, EC 2.7.7.4). Catalysed by sulfate adenylyltransferase: sat (LC071_04105), sat (LC071_10075).
2) Adenylyl sulfate => 3'-Phosphoadenylyl sulfate. ATP + Adenylyl sulfate <=> ADP + 3'-Phosphoadenylyl sulfate (R00509, EC 2.7.1.25). Catalysed by adenylylsulfate kinase: cysC (LC071_04100), cysC (LC071_10085).
3) 3'-Phosphoadenylyl sulfate => Sulfite. Thioredoxin + 3'-Phosphoadenylyl sulfate <=> Thioredoxin disulfide + Sulfite + Adenosine 3',5'-bisphosphate (R02021, EC 1.8.4.8). Catalysed by phosphoadenosine phosphosulfate reductase: LC071_04115.
4) Sulfite => Hydrogen sulfide. Hydrogen sulfide + 3 NADP+ + 3 H2O <=> Sulfite + 3 NADPH + 3 H+ (R00858, EC 1.8.1.2). Catalysed by sulfite reductase (NADPH) hemoprotein beta-component: cysI (LC071_19335).

Further reactions
- Hydrogen sulfide => L-Cysteine. O-Acetyl-L-serine + Hydrogen sulfide <=> L-Cysteine + Acetate (R00897, EC 2.5.1.47). Catalysed by cysteine synthase: cysK (LC071_06010), cysK (LC071_12280).

The pathway described above: Sulfur cycle - Guptibacillus hwajinpoensis
KEGG pathway phj01320
Class: Pathway map

Sulfur is one of the six most common chemical elements CHNOPS that constitute living organisms. This map shows a biogeochemical cycle of sulfur compounds and how different microorganisms are responsible for chemical transformations under different environments including atmospheric, hydrospheric and lithospheric environments. Details of chemical reactions and responsible enzymes are shown in map00920 for Sulfur metabolism. Here chemical transformations are represented by KEGG modules, including sulfur reduction from elemental sulfur to hydrogen sulfide by sulfur-reducing bacteria and archaea, sulfide oxidation from hydrogen sulfide to elemental sulfur by sulfur-oxidizing phototrophs, sulfur oxidataion from thiosulfate to sulfate by sulfur-oxidizing chemotrophs, dissimilatory sulfate reduction by sulfate-reducing bacteria and archaea, and assimilatory sulfate reduction by both prokaryotes and eukaryotes excluding animals.
